Porphyrin and chlorophyll metabolism in an organism or community that the file does not name
Subsystem of target_model_Cluster06_t1pks (kaist-sbml/gem), a genome-scale metabolic model of an organism or community that the file does not name. It holds 4 reactions and 9 genes.

reaction | equation | compartment | EC | gene rule | PMID
R03877: Magnesium-protoporphyrin IX chelatase | H2O + Protoporphyrin + ATP + magnesium <-> Mg-protoporphyrin IX + Phosphate + 3 H+ + ADP | cytoplasm | - | SAP1_RS26165 or SAP1_RS31550 or SAP1_RS33070 | -
R05807: sirohydrochlorin cobalt-lyase | 2 H+ + Cobalt-sirohydrochlorin <-> Co2+ + sirohydrochlorin | cytoplasm | - | SAP1_RS29345 | -
R03683: Hemoglobin:oxygen oxidoreductase (alpha-methylene-oxydizing, hydroxylating) | carbon monoxide(1+) + 3 H2O + FAD + biliverdin(2-) + Fe3+ + Globin <-> Hemoglobin + FADH2 + 3 O2 | cytoplasm | - | SAP1_RS04930 or SAP1_RS29520 or SAP1_RS30640 or SAP1_RS17230 | -
R05220: ATP:cob(I)yrinic acid-a,c-diamide Cobeta-adenosyltransferase | ATP + Cob(I)yrinate a,c diamide <-> Inorganic triphosphate + Adenosyl cobyrinate diamide | cytoplasm | - | SAP1_RS14985 | -

Genes: SAP1_RS26165, SAP1_RS31550, SAP1_RS33070, SAP1_RS29345, SAP1_RS04930, SAP1_RS29520, SAP1_RS30640, SAP1_RS17230, SAP1_RS14985